EMBL GEMs Dolosigranulum pigrum ATCC 51524: Murein Recycling
Organism: Dolosigranulum pigrum ATCC 51524
3 reactions and 3 genes.
The model file names no subsystems; reactions are grouped by the subsystem or pathway that their identifiers have in BiGG, VMH, KEGG or MetaCyc, so a group may be only a fragment of its pathway.

- H2O + Two disacharide linked murein units, tripeptide crosslinked tripeptide (A2pm->A2pm) (middle of chain) -> Two linked disacharide tripeptide murein units (uncrosslinked, middle of chain) in the periplasm. Murein L,D-endopeptidase (murein3px3p) (periplasm), encoded by WP_004636638.1 or WP_050815191.1 or WP_081476668.1.
- Two linked disacharide tripeptide murein units (uncrosslinked, middle of chain) -> 2 N-Acetyl-D-glucosamine(anhydrous)N-Acetylmuramyl-tripeptide in the periplasm. Murein lytic transglycosylase (murein3p3p) (periplasm), no gene assigned.
- N-Acetyl-D-glucosamine(anhydrous)N-Acetylmuramyl-tripeptide + H2O -> L-alanine-D-glutamate-meso-2,6-diaminoheptanedioate + N-Acetyl-D-glucosamine(anhydrous)N-Acetylmuramic acid in the periplasm. N-Acetyl-D-glucosamine(anhydrous)N-Acetylmuramyl-tripeptide amidase (periplasm), no gene assigned.

Genes: WP_004636638.1, WP_050815191.1, WP_081476668.1